2014_05_09_dde_model (marichards/methanococcus): Exchange and demand reactions
Organism: an organism or community that the file does not name
44 reactions.

Boundary reactions, extracellular space, both ways: Mg; Phosphate; H; K; Nitrate; Na; BET; Fe2; Cl-; Cytosine; Sulfate; Uracil; Co2; Thiamin; Urea; fe3; H2O; CO2; Zn2; ddca; Nicotinamide_ribonucleotide; Folate; Cu2; Spermine; Mn2; Ca2; Dephospho-CoA; octadecenoate; Cobinamide; Oxidized_glutathione; NH3.
Boundary reactions, extracellular space, leaves the system: L-Proline; Taurine; HYXN; Formate; Menaquinone_7; Octadecanoate (n-C18:0); Myristic_acid.
Boundary reactions, extracellular space, closed by default: L-Glutamine; O2.
Boundary reactions, cytosol, both ways: glycogenn-1.
Boundary reactions, cytosol, leaves the system: Biomass; EX_Methane.
Boundary reactions, cytosol, enters the system: H2.